One subsystem of GCA_000020225.1 (dienerlab/2026_strain_course), a genome-scale metabolic model of an organism or community that the file does not name: 3 reactions and 1 gene.

- 2 S-Adenosyl-L-methionine + UroporphyrinogenIII ⇌ H+ + 2 S-Adenosyl-homocysteine + Precorrin 2 in the cytosol. S-Adenosyl-L-methionine:uroporphyrin-III C-methyltransferase (EC 2.1.1.107), encoded by CP001071_1_899.
- S-Adenosyl-L-methionine + UroporphyrinogenIII ⇌ H+ + S-Adenosyl-homocysteine + Precorrin 1 in the cytosol. S-adenosyl-L-methionine:uroporphyrinogen-III C-methyltransferase (EC 2.1.1.107), encoded by CP001071_1_899.
- S-Adenosyl-L-methionine + Precorrin 1 ⇌ S-Adenosyl-homocysteine + Precorrin 2 in the cytosol. S-adenosyl-L-methionine:precorrin-1 C-methyltransferase (EC 2.1.1.107), encoded by CP001071_1_899.

Subsystem: cob(II)yrinate a,c-diamide biosynthesis II (late cobalt incorporation)